One subsystem of AGORA2 Salmonella enterica subsp enterica serovar Enteritidis str CDC 2010K 1565, a genome-scale metabolic model of Salmonella enterica subsp enterica serovar Enteritidis str CDC 2010K 1565, version 2.01: 13 reactions and 13 genes.

1. pyridoxine 5-phosphate synthase, EC 2.6.99.2
   3-Amino-2-oxopropyl phosphate + 1-deoxy-D-xylulose 5-phosphate => 2 H2O + H+ + Pyridoxine 5-phosphate + phosphate  (cytosol)
   Genes: 886719.3.1295.peg

2. Pyridoxine 5-Phosphate Oxidase, EC 1.4.3.5
   O2 + Pyridoxine 5-phosphate => Hydrogen peroxide + Pyridoxal 5-phosphate  (cytosol)
   Genes: 886719.3.2764.peg

3. Pyridoxal 5-Phosphate Phosphatase, EC 3.1.3.74
   H2O + Pyridoxal 5-phosphate => phosphate + Pyridoxal  (cytosol)
   Genes: 886719.3.3398_16.peg or 886719.3.939_16.peg

4. Pyridoxal Kinase, EC 2.7.1.35
   ATP + Pyridoxal => ADP + H+ + Pyridoxal 5-phosphate  (cytosol)
   Genes: 886719.3.1145_11.peg or 886719.3.2762_11.peg

5. pyridoxine 5-phosphate oxidase (anaerboic, EC 1.4.3.5
   NAD+ + Pyridoxine 5-phosphate => H+ + NADH + Pyridoxal 5-phosphate  (cytosol)

6. Erythronate 4-phosphate (4per) dehydrogenase, EC 1.1.1.290
   4-Phospho-D-erythronate + NAD+ <=> H+ + NADH + 2-Oxo-3-hydroxy-4-phosphobutanoate  (cytosol)
   Genes: 886719.3.1006_3.peg

7. O-Phospho-4-hydroxy-L-threonine:2-oxoglutarate aminotransferase, EC 2.6.1.52
   L-glutamate + 2-Oxo-3-hydroxy-4-phosphobutanoate <=> 2-Oxoglutarate + O-Phospho-4-hydroxy-L-threonine  (cytosol)
   Genes: 886719.3.779.peg

8. 4-Hydroxy-L-threonine synthase, EC 4.2.3.1
   H2O + O-Phospho-4-hydroxy-L-threonine => 4-Hydroxy-L-threonine + phosphate  (cytosol)
   Genes: SEEE1565_RS25195

9. NAD-dependent threonine 4-phosphate dehydrogenase, EC 1.1.1.262
   NAD+ + O-Phospho-4-hydroxy-L-threonine <=> 2-Amino-3-oxo-4-phosphonooxybutyrate + H+ + NADH  (cytosol)
   Genes: 886719.3.2037_6.peg

10. Pyridoxine biosynthesis glutamine amidotransferase, EC 2.4.2.-
   Glyceraldehyde 3-phosphate + L-glutamine + D-ribulose 5-phosphate(2-) => L-glutamate + 3 H2O + H+ + phosphate + Pyridoxal 5-phosphate  (cytosol)

11. Pyridoxamine Kinase, EC 2.7.1.35
   ATP + Pyridoxamine => ADP + H+ + Pyridoxamine 5-phosphate  (cytosol)
   Genes: SEEE1565_RS29310 or SEEE1565_RS36840

12. Pyridoxamine 5-Phosphate Oxidase, EC 1.4.3.5
   H2O + O2 + Pyridoxamine 5-phosphate => Hydrogen peroxide + Ammonium + Pyridoxal 5-phosphate  (cytosol)
   Genes: SEEE1565_RS36850

13. Pyridoxine Kinase, EC 2.7.1.35
   ATP + Pyridoxine => ADP + H+ + Pyridoxine 5-phosphate  (cytosol)
   Genes: SEEE1565_RS36840 or SEEE1565_RS29310

Genes: SEEE1565_RS25195, 886719.3.779.peg, 886719.3.2764.peg, 886719.3.1295.peg, 886719.3.1006_3.peg, 886719.3.2037_6.peg, SEEE1565_RS36850, SEEE1565_RS29310, SEEE1565_RS36840, 886719.3.1145_11.peg, 886719.3.2762_11.peg, 886719.3.3398_16.peg, 886719.3.939_16.peg

Subsystem: Vitamin B6 metabolism